Vitamin B6 metabolism in Catonella morbi
Subsystem of 43997.0 (lanl/friendlyNets), a genome-scale metabolic model of Catonella morbi. It holds 5 reactions and 3 genes.
The model file names no subsystems; reactions are grouped by the subsystem or pathway that their identifiers have in BiGG, VMH, KEGG or MetaCyc, so a group may be only a fragment of its pathway.

- Pyridoxal + ATP → Pyridoxal phosphate + ADP + H+ in the cytosol. ATP:pyridoxal 5'-phosphotransferase (EC 2.7.1.35), encoded by ESL04164.1.
- 4-(Phosphonooxy)-threonine + H2O → 4-Hydroxy-L-threonine + Phosphate in the cytosol. O-Phospho-4-hydroxy-L-threonine phospho-lyase (adding water) (EC 4.2.3.1), encoded by ESL03003.1.
- Pyridoxol + ATP → Pyridoxine phosphate + ADP + H+ in the cytosol. ATP:pyridoxine 5'-phosphotransferase (EC 2.7.1.-, 2.7.1.35), encoded by ESL04164.1.
- PM + ATP → Pyridoxamine phosphate + ADP + H+ in the cytosol. ATP:pyridoxal 5'-phosphotransferase (EC 2.7.1.35), encoded by ESL04164.1.
- 2-Oxoglutarate + 4-(Phosphonooxy)-threonine ⇌ 2-Oxo-3-hydroxy-4-phosphobutanoate + L-Glutamate in the cytosol. O-Phospho-4-hydroxy-L-threonine:2-oxoglutarate aminotransferase (EC 2.6.1.52), encoded by ESL02762.1.